Path2Models BMID000000140548: Methane metabolism
Organism: Staphylococcus pseudintermedius (strain HKU10-03)
27 reactions and 51 genes.
The model assigns no subsystems; reactions are grouped by the KEGG pathway of their KEGG reaction, so a group may be only a fragment of its pathway. Arrows are two-way because the pipeline did not curate directions.

1. D-fructose-1,6-bisphosphate D-glyceraldehyde-3-phosphate-lyase (glycerone-phosphate-forming), EC 4.1.2.13
   D-fructofuranose 1,6-bisphosphate(4-) ⇌ D-glyceraldehyde 3-phosphate + glycerone phosphate  (intracellular)
   Genes: SPSINT_1789 or SPSINT_2258 or MetaCyc_GH0P_1857_MONOMER or MetaCyc_GH0P_2335_MONOMER

2. ATP:glycerone phosphotransferase, EC 2.7.1.29
   H(+) + ADP + glycerone phosphate ⇌ ATP + glycerone  (intracellular)
   Genes: SPSINT_2207 or SPSINT_2208 or MetaCyc_GH0P_958_MONOMER

3. ATP:D-fructose-6-phosphate 1-phosphotransferase, EC 2.7.1.11
   H(+) + D-fructofuranose 1,6-bisphosphate(4-) + ADP ⇌ ATP + beta-D-fructofuranose 6-phosphate(2-)  (intracellular)
   Genes: SPSINT_1455 or SPSINT_2103 or MetaCyc_GH0P_1480_MONOMER

4. D-Fructose-1,6-bisphosphate 1-phosphohydrolase, EC 3.1.3.11
   H2O + D-fructofuranose 1,6-bisphosphate(4-) ⇌ beta-D-fructofuranose 6-phosphate(2-) + phosphate  (intracellular)
   Genes: SPSINT_2103 or SPSINT_1455 or MetaCyc_GH0P_2180_MONOMER

5. D-arabino-hex-3-ulose-6-phosphate isomerase, EC 5.3.1.27
   beta-D-fructofuranose 6-phosphate(2-) ⇌ D-arabino-hex-3-ulose 6-phosphate(2-)  (intracellular)
   Genes: SPSINT_0250 or MetaCyc_GH0P_270_MONOMER

6. D-arabino-hex-3-ulose-6-phosphate formaldehyde-lyase (D-ribulose-5-phosphate-forming), EC 4.1.2.-, 4.1.2.43
   D-ribulose 5-phosphate(2-) + formaldehyde ⇌ D-arabino-hex-3-ulose 6-phosphate(2-)  (intracellular)
   Genes: SPSINT_0249 or MetaCyc_GH0P_269_MONOMER

7. acetyl-CoA:phosphate acetyltransferase, EC 2.3.1.8
   CoA + acetyl phosphate(2-) ⇌ acetyl-CoA(4-) + phosphate  (intracellular)
   Genes: SPSINT_0282 or MetaCyc_GH0P_302_MONOMER

8. Acetate:CoA ligase (AMP-forming), EC 6.2.1.1
   diphosphate(3-) + AMP + acetyl-CoA(4-) ⇌ CoA + acetate + ATP  (intracellular)
   Genes: SPSINT_1500 or MetaCyc_GH0P_1525_MONOMER

9. ATP:acetate phosphotransferase, EC 2.7.2.1, 2.7.2.15
   acetyl phosphate(2-) + ADP ⇌ acetate + ATP  (intracellular)
   Genes: SPSINT_1468 or MetaCyc_GH0P_1493_MONOMER

10. pyruvate:ferredoxin 2-oxidoreductase (CoA-acetylating), EC 1.2.7.-, 1.2.7.1
   H(+) + CO(2) + reduced ferredoxin + acetyl-CoA(4-) ⇌ CoA + oxidized ferredoxin + pyruvate  (intracellular)
   Genes: SPSINT_0802 or SPSINT_0803 or SPSINT_0804 or SPSINT_0805 or SPSINT_1212 or SPSINT_2094

11. ATP:pyruvate,water phosphotransferase, EC 2.7.9.2
   H2O + pyruvate + ATP ⇌ 2 H(+) + AMP + phosphoenolpyruvate + phosphate  (intracellular)
   Genes: SPSINT_1454 or MetaCyc_GH0P_102_MONOMER

12. 2-phospho-D-glycerate hydro-lyase (phosphoenolpyruvate-forming), EC 4.2.1.11
   H2O + phosphoenolpyruvate ⇌ 2-phospho-D-glycerate  (intracellular)
   Genes: SPSINT_0491 or MetaCyc_GH0P_512_MONOMER

13. 2-Phospho-D-glycerate 2,3-phosphomutase, EC 5.4.2.1, 5.4.2.4
   3-phospho-D-glycerate ⇌ 2-phospho-D-glycerate  (intracellular)
   Genes: SPSINT_0258 or SPSINT_0490 or SPSINT_1565 or MetaCyc_GH0P_1590_MONOMER or MetaCyc_GH0P_278_MONOMER or MetaCyc_GH0P_511_MONOMER

14. phosphate:oxaloacetate carboxy-lyase (adding phosphate;phosphoenolpyruvate-forming), EC 4.1.1.31
   H(+) + oxaloacetate + phosphate ⇌ CO(2) + H2O + phosphoenolpyruvate  (intracellular)
   Genes: SPSINT_1551

15. Formate:NAD+ oxidoreductase, EC 1.2.1.2
   formate + NAD(+) ⇌ NADH(2-) + CO(2)  (intracellular)
   Genes: SPSINT_1970 or MetaCyc_GH0P_2021_MONOMER

16. formate:NADP+ oxidoreductase, EC 1.2.1.2, 1.2.1.43
   formate + NADP(+) ⇌ CO(2) + NADPH  (intracellular)
   Genes: SPSINT_1970

17. (S)-malate:NAD+ oxidoreductase, EC 1.1.1.299, 1.1.1.37, 1.1.1.38
   H(+) + NADH(2-) + oxaloacetate ⇌ NAD(+) + (S)-malate  (intracellular)
   Genes: SPSINT_0402 or MetaCyc_GH0P_422_MONOMER

18. 3-Phospho-D-glycerate:NAD+ 2-oxidoreductase, EC 1.1.1.95
   H(+) + NADH(2-) + 3-phospho-hydroxypyruvate ⇌ 3-phospho-D-glycerate + NAD(+)  (intracellular)
   Genes: SPSINT_1493 or MetaCyc_GH0P_1518_MONOMER

19. methanol:NAD+ oxidoreductase, EC 1.1.1.244
   H(+) + NADH(2-) + formaldehyde ⇌ methanol + NAD(+)  (intracellular)
   Genes: SPSINT_0038 or SPSINT_2321

20. Methanol:oxygen oxidereductase, EC 1.1.3.13
   hydrogen peroxide + formaldehyde ⇌ methanol + dioxygen  (intracellular)
   Genes: SPSINT_0038 or SPSINT_2321

21. methanol:ferricytochrome-c oxidoreductase, EC 1.1.2.7
   2 H(+) + 2 ferrocytochrome c + formaldehyde ⇌ methanol + 2 ferricytochrome c  (intracellular)
   Genes: SPSINT_0038 or SPSINT_2321

22. O-phospho-L-serine phosphohydrolase, EC 3.1.3.2, 3.1.3.26, 3.1.3.3, 3.1.3.8
   H2O + O-phospho-L-serine ⇌ L-serine + phosphate  (intracellular)
   Genes: MetaCyc_GH0P_1519_MONOMER

23. 5,10-Methylenetetrahydrofolate:glycine hydroxymethyltransferase, EC 2.1.2.1
   (6R)-5,10-methylenetetrahydrofolate + H2O + glycine ⇌ L-serine + (6S)-5,6,7,8-tetrahydrofolate  (intracellular)
   Genes: SPSINT_1775 or SPSINT_1233 or MetaCyc_GH0P_1843_MONOMER

24. 5,10-methylenetetrahydromethanopterin:glycine hydroxymethyltransferase, EC 2.1.2.-, 2.1.2.1
   H2O + glycine + 5,10-methylenetetrahydromethanopterin(3-) ⇌ L-serine + 5,6,7,8-tetrahydromethanopterin(3-)  (intracellular)
   Genes: SPSINT_1775

25. L-Serine:glyoxylate aminotransferase, EC 2.6.1.45
   L-serine + glyoxylate ⇌ glycine + 3-hydroxypyruvate  (intracellular)
   Genes: SPSINT_1775

26. 3-Phosphoserine:2-oxoglutarate aminotransferase, EC 2.6.1.52
   2-oxoglutarate + O-phospho-L-serine ⇌ 3-phospho-hydroxypyruvate + L-glutamate  (intracellular)
   Genes: MetaCyc_GH0P_1517_MONOMER

27. S-(hydroxymethyl)glutathione synthase, EC 4.4.1.22
   formaldehyde + glutathione ⇌ S-(hydroxymethyl)glutathione(1-)  (intracellular)